Organism: Butyricimonas synergistica DSM 23225
Category: Metabolite Pathway / Metabolic
Propagated by homology from SMP0002076

## Summary
Most bacteria, including Escherichia coli, are composed of murein which protects and stabilizes the cell wall. Over half of the murein is broken down by Escherichia coli and recycled for the next generation. The main muropeptide is GlcNAc-anhydro-N-acetylmuramic acid (anhMurNAc)-l-Ala-γ-d-Glu-meso-Dap-d-Ala which enters the cytoplasm by AmpG protein. The peptide is then released from the muropeptide. 1,6-Anhydro-N-acetylmuramic acid (anhMurNAc) is recycled by its conversion to N-acetylglucosamine-phosphate (GlcNAc-P). The sugar is phosphorylated by anhydro-N-acetylmuramic acid kinase (AnmK) to produce MurNAc-P. Etherase cleaves MurNAc-P to produce N-acetyl-D-glucosamine 6-phosphate. The product can undergo further degradation or be recycled into peptidoglycan monomers. The pathway's final product is a peptidoglycan biosynthesis precursor, UDP-N-acetyl-α-D-muramate. The enzyme muropeptide ligase (mpl), attaches the recovered Ala-Glu-DAP tripeptide to the precursor UDP-N-acetyl-α-D-muramate to return to the peptide to the peptidoglycan biosynthetic pathway to synthesize the cell wall.

Pathway: 1,6-Anhydro-N-acetylmuramic Acid Recycling (SMP0645780, PW686125)